A KEGG organism pathway
Organism: Janibacter limosus (Prokaryotes > Bacteria > Actinomycetota > Janibacter)
Projected from a reference pathway through KEGG orthologs, so not all of it need apply to this organism.
Only part of this genome's gene assignments is listed here.

Reaction sequence 1 (genes listed for only part of it):
1. Sulfate => Adenylyl sulfate. ATP + Sulfate <=> Diphosphate + Adenylyl sulfate (R00529, EC 2.7.7.4). Catalysed by sulfate adenylyltransferase subunit 1: EXU32_10855; sulfate adenylyltransferase subunit 2: cysD (EXU32_10850).
2. Adenylyl sulfate => 3'-Phosphoadenylyl sulfate. Reaction R00509.
3. 3'-Phosphoadenylyl sulfate => Sulfite. Thioredoxin + 3'-Phosphoadenylyl sulfate <=> Thioredoxin disulfide + Sulfite + Adenosine 3',5'-bisphosphate (R02021, EC 1.8.4.8). Catalysed by phosphoadenosine phosphosulfate reductase: EXU32_06190.
4. Sulfite => Hydrogen sulfide. Hydrogen sulfide + 6 Oxidized ferredoxin + 3 H2O <=> Sulfite + 6 Reduced ferredoxin + 6 H+ (R00859, EC 1.8.7.1). Catalysed by sulfite reductase (ferredoxin): EXU32_06185.

Further reactions:
* Hydrogen sulfide => L-Cysteine. O-Acetyl-L-serine + Hydrogen sulfide <=> L-Cysteine + Acetate (R00897, EC 2.5.1.47). Catalysed by cysteine synthase: cysK (EXU32_00905), EXU32_11670.

Other genes on the map:
* EXU32_00360: DoxX family protein [K16937; EC 1.8.5.2]

Name of this pathway: Sulfur cycle - Janibacter limosus
KEGG pathway jli01320
Class: Pathway map

Modules complete in this genome:
* Cysteine biosynthesis, serine => cysteine (M00021)
